One subsystem of Model Exported from COBRA Toolbox (beggi9/ElAA4), a genome-scale metabolic model of an organism or community that the file does not name: 10 reactions and 9 genes.

- ATP + Alpha-D-Ribose 5-phosphate <=> H+ + AMP + 5-Phospho-alpha-D-ribose 1-diphosphate in the cytoplasm. Phosphoribosylpyrophosphate synthetase (EC 2.7.6.1), encoded by COBRAProtein1109 [BUE86_RS01290].
- ATP + 5-Phospho-alpha-D-ribose 1-diphosphate => Diphosphate + 1-(5-Phosphoribosyl)-ATP in the cytoplasm. ATP phosphoribosyltransferase (EC 2.4.2.17), encoded by COBRAProtein333 [BUE86_RS22380].
- H2O + 1-(5-Phosphoribosyl)-ATP => H+ + Diphosphate + 1-(5-Phosphoribosyl)-AMP in the cytoplasm. Phosphoribosyl-ATP pyrophosphatase (EC 3.6.1.31), encoded by COBRAProtein1103 [BUE86_RS22345].
- H2O + 1-(5-Phosphoribosyl)-AMP => 1-(5-Phosphoribosyl)-5-[(5-phosphoribosylamino)methylideneamino]imidazole-4-carboxamide in the cytoplasm. Phosphoribosyl-AMP cyclohydrolase (EC 3.5.4.19), encoded by COBRAProtein1103 [BUE86_RS22345].
- 1-(5-Phosphoribosyl)-5-[(5-phosphoribosylamino)methylideneamino]imidazole-4-carboxamide <=> 5-[(5-phospho-1-deoxyribulos-1-ylamino)methylideneamino]-1-(5-phosphoribosyl)imidazole-4-carboxamide in the cytoplasm. 1-(5-phosphoribosyl)-5-[(5-phosphoribosylamino)methylideneamino)imidazole-4-carboxamide isomerase (EC 5.3.1.16), encoded by COBRAProtein1107 [BUE86_RS22355].
- L-Glutamine + 5-[(5-phospho-1-deoxyribulos-1-ylamino)methylideneamino]-1-(5-phosphoribosyl)imidazole-4-carboxamide => H+ + L-Glutamate + 5-Amino-1-(5-Phospho-D-ribosyl)imidazole-4-carboxamide + D-erythro-1-(Imidazol-4-yl)glycerol 3-phosphate in the cytoplasm. Imidazole-glycerol-3-phosphate synthase (EC 4.1.3.-, 2.4.2.-), encoded by COBRAProtein795 [BUE86_RS22360] and COBRAProtein794 [BUE86_RS22350].
- D-erythro-1-(Imidazol-4-yl)glycerol 3-phosphate => H2O + 3-(Imidazol-4-yl)-2-oxopropyl phosphate in the cytoplasm. Imidazoleglycerol-phosphate dehydratase (EC 4.2.1.19), encoded by COBRAProtein772 [BUE86_RS22365].
- L-Glutamate + 3-(Imidazol-4-yl)-2-oxopropyl phosphate => 2-Oxoglutarate + L-Histidinol phosphate in the cytoplasm. Histidinol-phosphate transaminase (EC 2.6.1.9), encoded by COBRAProtein785 [BUE86_RS22370].
- H2O + L-Histidinol phosphate => Phosphate + L-Histidinol in the cytoplasm. Histidinol-phosphatase (EC 3.1.3.15), encoded by COBRAProtein772 [BUE86_RS22365].
- H2O + 2 NAD+ + L-Histidinol => 3 H+ + 2 NADH + L-Histidine in the cytoplasm. Histidinol dehydrogenase (EC 1.1.1.23), encoded by COBRAProtein771 [BUE86_RS22375].

Genes: COBRAProtein333, COBRAProtein771, COBRAProtein772, COBRAProtein785, COBRAProtein795, COBRAProtein794, COBRAProtein1103, COBRAProtein1107, COBRAProtein1109

Subsystem: Histidine Metabolism